Cardiolipin Biosynthesis CL(18:4(6Z,9Z,12Z,15Z)/20:3(11Z,14Z,17Z)/20:3(11Z,14Z,17Z)/18:4(6Z,9Z,12Z,15Z)) (SMP0248337)

Organism: Homo sapiens
Category: Metabolite Pathway / Metabolic

Summary:
Cardiolipin (CL) is an important component of the inner mitochondrial membrane where it constitutes about 20% of the total lipid composition. It is essential for the optimal function of numerous enzymes that are involved in mitochondrial energy metabolism (Wikipedia). Cardiolipin biosynthesis occurs mainly in the mitochondria, but there also exists an alternative synthesis route for CDP-diacylglycerol that takes place in the endoplasmic reticulum. This second route may supplement this pathway. All membrane-localized enzymes are coloured dark green in the image. First, dihydroxyacetone phosphate (or glycerone phosphate) from glycolysis is used by the cytosolic enzyme glycerol-3-phosphate dehydrogenase [NAD(+)] to synthesize sn-glycerol 3-phosphate. Second, the mitochondrial outer membrane enzyme glycerol-3-phosphate acyltransferase esterifies an acyl-group to the sn-1 position of sn-glycerol 3-phosphate to form 1-acyl-sn-glycerol 3-phosphate (lysophosphatidic acid or LPA). Third, the enzyme 1-acyl-sn-glycerol-3-phosphate acyltransferase converts LPA into phosphatidic acid (PA or 1,2-diacyl-sn-glycerol 3-phosphate) by esterifying an acyl-group to the sn-2 position of the glycerol backbone. PA is then transferred to the inner mitochondrial membrane to continue cardiolipin synthesis. Fourth, magnesium-dependent phosphatidate cytidylyltransferase catalyzes the conversion of PA into CDP-diacylglycerol. Fifth, CDP-diacylglycerol--glycerol-3-phosphate 3-phosphatidyltransferase synthesizes phosphatidylglycerophosphate (PGP). Sixth, phosphatidylglycerophosphatase and protein-tyrosine phosphatase dephosphorylates PGP to form phosphatidylglycerol (PG). Last, cardiolipin synthase catalyzes the synthesis of cardiolipin by transferring a phosphatidyl group from a second CDP-diacylglycerol to PG. It requires a divalent metal cation cofactor.

Reactions among these elements:
1. Dihydroxyacetone phosphate + NADH => Glycerol 3-phosphate + NAD; catalyst: Glycerol-3-phosphate dehydrogenase [NAD(+)], cytoplasmic (GPD1)
2. Stearidonoyl-CoA + Glycerol 3-phosphate => Coenzyme A + LysoPA(18:4(6Z,9Z,12Z,15Z)/0:0); catalyst: Glycerol-3-phosphate acyltransferase (GPAM)

Proteins:
Glycerol-3-phosphate dehydrogenase [NAD(+)], cytoplasmic (GPD1, P21695); 1-Acyl-sn-glycerol-3-phosphate acyltransferase epsilon (AGPAT5, Q9NUQ2); Phosphatidate cytidylyltransferase 2 (CDS2, O95674); CDP-diacylglycerol--glycerol-3-phosphate 3-phosphatidyltransferase, mitochondrial (PGS1, Q32NB8); Phosphatidylglycerophosphatase and protein-tyrosine phosphatase 1 (PTPMT1, Q8WUK0); Cardiolipin synthase (CRLS1, Q9UJA2); Glycerol-3-phosphate acyltransferase

Genes in the diagram:
GPAM

Metabolites:
Coenzyme A; Cytidine monophosphate; Cytidine triphosphate; Dihydroxyacetone phosphate; Eicosatrienoyl-CoA; Glycerol 3-phosphate; Hydrogen Ion; LysoPA(18:4(6Z,9Z,12Z,15Z)/0:0); NAD; NADH; PG(16:0/16:0); Phosphate; Pyrophosphate; Stearidonoyl-CoA; Water

References:
PMID 16678169, PMID 21173190, PMID 22409430, PMID 18238778, PMID 24549054, PMID 7772607, PMID 14702039, PMID 17974005